Reactions with no subsystem in an organism or community that the file does not name (part 8 of 10)
Subsystem of Model Exported from COBRA Toolbox (pwendering/COMMIT), a genome-scale metabolic model of an organism or community that the file does not name. It holds 1917 reactions and 1340 genes.

- beta-D-fructofuranose + ATP → H+ + ADP + beta-D-Fructose 6-phosphate in the cytosol. MNXR95167_c, encoded by Soil768D1|Soil768D1.peg.2795 or Soil768D1|Soil768D1.peg.2798 or Soil768D1|Soil768D1.peg.2800.
- H+ + ADP + deoxyribose 5 phosphate ⇌ Deoxyribose C5H10O4 + ATP in the cytosol. MNXR141961_c, encoded by Soil768D1|Soil768D1.peg.2460 and Soil768D1|Soil768D1.peg.2461.
- Deoxyribose C5H10O4 + ATP → H+ + 2-Deoxy-D-ribose 5-phosphate + ADP in the cytosol. MNXR126494_c, encoded by Soil768D1|Soil768D1.peg.1488.
- H2O + Guanosine → D-Ribose + Guanine in the cytosol. MNXR100392_c, encoded by Soil768D1|Soil768D1.peg.585 or Soil768D1|Soil768D1.peg.672 or Soil768D1|Soil768D1.peg.5170.
- H2O + XMP + ATP + L-Glutamine → 2 H+ + Diphosphate + GMP + AMP + 2 L-Glutamate in the cytosol. MNXR100384_c, encoded by Soil768D1|Soil768D1.peg.2710.
- H2O + CTP → H+ + Diphosphate + CMP in the cytosol. MNXR102053_c, encoded by Soil768D1|Soil768D1.peg.4559.
- CTP + Reduced thioredoxin → Oxidized thioredoxin + H2O + DCTP in the cytosol. MNXR104076_c, encoded by Soil768D1|Soil768D1.peg.2179.
- 2 H+ + 2 Flavodoxin reduced + CTP → 2 Flavodoxin semi oxidized + H2O + DCTP in the cytosol. MNXR104078_c, encoded by Soil768D1|Soil768D1.peg.2179.
- 2 Flavodoxin semi oxidized + NADPH → H+ + NADP+ + 2 Flavodoxin reduced in the cytosol. MNXR99599_c, encoded by Soil768D1|Soil768D1.peg.4977.
- H+ + 2-C-methyl-D-erythritol 2,4-cyclodiphosphate + 2 Flavodoxin reduced → 2 Flavodoxin semi oxidized + H2O + 1-hydroxy-2-methyl-2-(E)-butenyl 4-diphosphate in the cytosol. MNXR101450_c, encoded by Soil768D1|Soil768D1.peg.2450.
- 2 H+ + ATP + 2 Flavodoxin reduced → 2 Flavodoxin semi oxidized + H2O + DATP in the cytosol. MNXR104072_c, encoded by Soil768D1|Soil768D1.peg.2179.
- 2 H+ + GTP + 2 Flavodoxin reduced → 2 Flavodoxin semi oxidized + H2O + DGTP in the cytosol. MNXR104075_c, encoded by Soil768D1|Soil768D1.peg.2179.
- 2 H+ + UTP + 2 Flavodoxin reduced → 2 Flavodoxin semi oxidized + H2O + DUTP in the cytosol. MNXR104081_c, encoded by Soil768D1|Soil768D1.peg.225.
- 2 H2O + CTP → 2 H+ + CMP + 2 Phosphate in the cytosol. MNXR117407_c, encoded by Soil768D1|Soil768D1.peg.3729.
- UTP + H2O + ATP + L-Glutamine → 2 H+ + CTP + ADP + L-Glutamate + Phosphate in the cytosol. MNXR96945_c, encoded by Soil768D1|Soil768D1.peg.52.
- UTP + 4-Amino-5-hydroxymethyl-2-methylpyrimidine → H+ + UDP + 4-Amino-2-methyl-5-phosphomethylpyrimidine in the cytosol. MNXR100666_c, encoded by Soil768D1|Soil768D1.peg.5719.
- UDP + ATP ⇌ UTP + ADP in the cytosol. MNXR101935_c, no gene assigned.
- UTP + H2O → H+ + Diphosphate + UMP in the cytosol. MNXR102055_c, encoded by Soil768D1|Soil768D1.peg.5360.
- UTP + Reduced thioredoxin → Oxidized thioredoxin + H2O + DUTP in the cytosol. MNXR104079_c, encoded by Soil768D1|Soil768D1.peg.2179.
- UTP + 2 H2O → 2 H+ + UMP + 2 Phosphate in the cytosol. MNXR105174_c, encoded by Soil768D1|Soil768D1.peg.1248.
- GTP + 4-Amino-5-hydroxymethyl-2-methylpyrimidine → H+ + GDP + 4-Amino-2-methyl-5-phosphomethylpyrimidine in the cytosol. MNXR100667_c, encoded by Soil768D1|Soil768D1.peg.4764.
- ATP + 4-Methyl-5-(2-hydroxyethyl)-thiazole → H+ + ADP + 4-Methyl-5-(2-phosphoethyl)-thiazole in the cytosol. MNXR100611_c, no gene assigned.
- ATP + thiamine → H+ + AMP + Thiamine diphosphate in the cytosol. MNXR104886_c, encoded by Soil768D1|Soil768D1.peg.3797.
- Glycolate + ETR-Quinones → Glyoxylate + ETR-Quinols in the cytosol. MNXR123402_c, encoded by Soil768D1|Soil768D1.peg.4539.
- DUMP + ATP → DUDP + ADP in the cytosol. MNXR105160_c, encoded by Soil768D1|Soil768D1.peg.1368 or Soil768D1|Soil768D1.peg.3757.
- H2O + DTTP → H+ + Diphosphate + DTMP in the cytosol. MNXR97809_c, encoded by Soil768D1|Soil768D1.peg.4559 or Soil768D1|Soil768D1.peg.5332.
- 2 H2O + DTTP → 2 H+ + DTMP + 2 Phosphate in the cytosol. MNXR118563_c, encoded by Soil768D1|Soil768D1.peg.3729.
- H+ + H2O + Deoxycytidine → Ammonium + Deoxyuridine in the cytosol. MNXR97207_c, encoded by Soil768D1|Soil768D1.peg.3003 or Soil768D1|Soil768D1.peg.3810.
- 2 H+ + NADH + Beta-Alanine ⇌ H2O + 3 Aminopropanal + NAD+ in the cytosol. MNXR95748_c, encoded by Soil768D1|Soil768D1.peg.3709.
- Beta-Alanine + ATP + Pantoate → 2 H+ + Diphosphate + AMP + (R)-Pantothenate in the cytosol. MNXR141944_c, encoded by Soil768D1|Soil768D1.peg.1585 or Soil768D1|Soil768D1.peg.567.
- Indole + L-Serine → H2O + L-Tryptophan in the cytosol. MNXR104946_c, encoded by Soil768D1|Soil768D1.peg.2332 or Soil768D1|Soil768D1.peg.4184.
- O2 + L-Tryptophan → N Formylkynurenine in the cytosol. MNXR140843_c, encoded by Soil768D1|Soil768D1.peg.2342.
- H2O + N Formylkynurenine → H+ + L Kynurenine + Formate in the cytosol. MNXR140022_c, encoded by Soil768D1|Soil768D1.peg.236.
- H2O + L Kynurenine → H+ + 2 L-Alanine + 2 3 Hydroxyanthranilate in the cytosol. MNXR100946_c, encoded by Soil768D1|Soil768D1.peg.1978.
- L-Serine → D-Serine in the cytosol. MNXR104348_c, encoded by Soil768D1|Soil768D1.peg.2750 or Soil768D1|Soil768D1.peg.2751.
- D-Serine → Ammonium + Pyruvate in the cytosol. MNXR104338_c, encoded by Soil768D1|Soil768D1.peg.1215 or Soil768D1|Soil768D1.peg.5446.
- H2O + L-Tyrosine + NAD+ ⇌ H+ + NADH + 2 Ammonium + 3-(4-Hydroxyphenyl)pyruvate in the cytosol. MNXR113232_c, encoded by Soil768D1|Soil768D1.peg.5564.
- H2O + O-Phospho-L-serine → L-Serine + Phosphate in the cytosol. MNXR103260_c, encoded by Soil768D1|Soil768D1.peg.1517 or Soil768D1|Soil768D1.peg.5726.
- H2O + 2,3-dehydroadipyl-CoA ⇌ (3S)-3-Hydroxyadipyl-CoA in the cytosol. MNXR97357_c, encoded by Soil768D1|Soil768D1.peg.1782 or Soil768D1|Soil768D1.peg.4321.
- (3S)-3-Hydroxyadipyl-CoA + NAD+ ⇌ H+ + NADH + 3-Oxoadipyl-CoA in the cytosol. MNXR100555_c, encoded by Soil768D1|Soil768D1.peg.1866 (can also be spontaneous).
- CoA + 3-Oxoadipyl-CoA → Acetyl-CoA + Succinyl-CoA in the cytosol. MNXR94967_c, no gene assigned.
- itaconate + Succinyl-CoA → itaconyl-CoA + Succinate in the cytosol. MNXR107488_c, encoded by Soil768D1|Soil768D1.peg.4683 or Soil768D1|Soil768D1.peg.3068.
- CoA + itaconate + ATP ⇌ itaconyl-CoA + ADP + Phosphate in the cytosol. MNXR100884_c, encoded by Soil768D1|Soil768D1.peg.2264 or Soil768D1|Soil768D1.peg.1524 or Soil768D1|Soil768D1.peg.2263.
- (3S)-3-Hydroxyadipyl-CoA ⇌ H2O + trans-2,3-dehydroadipyl-coA in the cytosol. MNXR110666_c, encoded by Soil768D1|Soil768D1.peg.1749 or Soil768D1|Soil768D1.peg.1777.
- H2O + L-Arginine → Urea + Ornithine in the cytosol. MNXR95945_c, encoded by Soil768D1|Soil768D1.peg.1941.
- Ornithine → L-Proline + Ammonium in the cytosol. MNXR102218_c, encoded by Soil768D1|Soil768D1.peg.1043 or Soil768D1|Soil768D1.peg.3178.
- L-Proline + FAD ⇌ 1-Pyrroline-5-carboxylate + FADH2 in the cytosol. MNXR103187_c, encoded by Soil768D1|Soil768D1.peg.3709.
- 2 H+ + 1-Pyrroline-5-carboxylate + NADPH → L-Proline + NADP+ in the cytosol. MNXR102302_c, encoded by Soil768D1|Soil768D1.peg.4145.
- L-Proline + ETR-Quinones → H+ + (S)-1-pyrroline-5-carboxylate + ETR-Quinols in the cytosol. MNXR140502_c, encoded by Soil768D1|Soil768D1.peg.4080 or Soil768D1|Soil768D1.peg.4382 or Soil768D1|Soil768D1.peg.2942 or Soil768D1|Soil768D1.peg.4466.
- 2 H+ + NAD(P)H + (S)-1-pyrroline-5-carboxylate → L-Proline + NAD(P)+ in the cytosol. MNXR140138_c, encoded by Soil768D1|Soil768D1.peg.4623.
- L-Proline + Peptidyl-carrier protein + ATP ⇌ Diphosphate + AMP + L-Prolyl-[pcp] in the cytosol. MNXR110502_c, encoded by Soil768D1|Soil768D1.peg.236 or Soil768D1|Soil768D1.peg.5719.
- Peptidyl-carrier protein + (L-Prolyl)adenylate ⇌ AMP + L-Prolyl-[pcp] in the cytosol. R12057_c, encoded by Soil768D1|Soil768D1.peg.1769.
- L-Proline + FAD ⇌ FADH2 + (S)-1-pyrroline-5-carboxylate in the cytosol. MNXR139796_c, encoded by Soil768D1|Soil768D1.peg.336 or Soil768D1|Soil768D1.peg.1775.
- 2 H2O + NAD+ + (S)-1-pyrroline-5-carboxylate → H+ + NADH + 2 L-Glutamate in the cytosol. MNXR138985_c, encoded by Soil768D1|Soil768D1.peg.1061.
- L-Proline + ATP ⇌ Diphosphate + (L-Prolyl)adenylate in the cytosol. R12056_c, encoded by Soil768D1|Soil768D1.peg.1769.
- 2 H+ + NADH + 1-Pyrroline-5-carboxylate → L-Proline + NAD+ in the cytosol. MNXR102303_c, encoded by Soil768D1|Soil768D1.peg.4145.
- Cyanophycin (multi-Larginyl-poli [L--aspartic acid]) polimer (n) + 2 ATP + L-Aspartate + L-Arginine → 2 H+ + Cyanophycin (multi-Larginyl-poli [L--aspartic acid]) polimer (n+2) + 2 ADP + 2 Phosphate in the cytosol. MNXR96981_c, encoded by Soil768D1|Soil768D1.peg.3159 and Soil768D1|Soil768D1.peg.3160 and Soil768D1|Soil768D1.peg.5383.
- Cyanophycin (multi-Larginyl-poli [L--aspartic acid]) polimer (n+2) + 2 H2O → Cyanophycin (multi-Larginyl-poli [L--aspartic acid]) polimer (n) + L-Aspartate + L-Arginine in the cytosol. MNXR96980_c, encoded by Soil768D1|Soil768D1.peg.746.
- H2O + ATP + L-Glutamine + L-Aspartate → H+ + Diphosphate + AMP + L-Asparagine + L-Glutamate in the cytosol. MNXR96059_c, no gene assigned.
- L-Asparagine + H2O → Ammonium + L-Aspartate in the cytosol. MNXR96056_c, no gene assigned.
- H+ + L-Aspartate → CO2 + Beta-Alanine in the cytosol. MNXR96077_c, encoded by Soil768D1|Soil768D1.peg.202.
- H2O + O2 + L-Aspartate → Ammonium + Hydrogen peroxide + Oxaloacetate in the cytosol. MNXR96088_c, encoded by Soil768D1|Soil768D1.peg.2918 or Soil768D1|Soil768D1.peg.4872.
- O2 + L-Aspartate → H+ + Hydrogen peroxide + Iminoaspartate in the cytosol. MNXR96094_c, encoded by Soil768D1|Soil768D1.peg.1294.
- L-Aspartate → Ammonium + Fumarate in the cytosol. MNXR96099_c, encoded by Soil768D1|Soil768D1.peg.1086 or Soil768D1|Soil768D1.peg.111 or Soil768D1|Soil768D1.peg.2114 or Soil768D1|Soil768D1.peg.3269 or Soil768D1|Soil768D1.peg.868.
- ATP + L-Aspartate + 5-amino-1-(5-phospho-D-ribosyl)imidazole-4-carboxylate → H+ + ADP + Phosphate + SAICAR in the cytosol. MNXR103158_c, encoded by Soil768D1|Soil768D1.peg.1803 or Soil768D1|Soil768D1.peg.2008 or Soil768D1|Soil768D1.peg.5509 or Soil768D1|Soil768D1.peg.373 or Soil768D1|Soil768D1.peg.5618 or Soil768D1|Soil768D1.peg.2613 or Soil768D1|Soil768D1.peg.5299 or Soil768D1|Soil768D1.peg.3801 or Soil768D1|Soil768D1.peg.68 or Soil768D1|Soil768D1.peg.3456 or Soil768D1|Soil768D1.peg.2789 or Soil768D1|Soil768D1.peg.2614 or Soil768D1|Soil768D1.peg.2796 or Soil768D1|Soil768D1.peg.2898 or Soil768D1|Soil768D1.peg.4454 or Soil768D1|Soil768D1.peg.2819 or Soil768D1|Soil768D1.peg.2037 or Soil768D1|Soil768D1.peg.2787 or Soil768D1|Soil768D1.peg.5719 or Soil768D1|Soil768D1.peg.3090 or Soil768D1|Soil768D1.peg.4190 or Soil768D1|Soil768D1.peg.3304 or Soil768D1|Soil768D1.peg.2015 or Soil768D1|Soil768D1.peg.236 or Soil768D1|Soil768D1.peg.3684.
- Ammonium + ATP + L-Aspartate → H+ + Diphosphate + AMP + L-Asparagine in the cytosol. MNXR96060_c, encoded by Soil768D1|Soil768D1.peg.1701.
- L-Asparagine ⇌ H+ + L 3 Cyanoalanine + H2O in the cytosol. MNXR106897_c, encoded by Soil768D1|Soil768D1.peg.4706.
- H+ + L 3 Cyanoalanine + 2 H2O → 2 Ammonium + L-Aspartate in the cytosol. MNXR106553_c, encoded by Soil768D1|Soil768D1.peg.3802.
- ATP + L-Aspartate → 4-Phospho-L-aspartate + ADP in the cytosol. MNXR96085_c, encoded by Soil768D1|Soil768D1.peg.3323.
- H+ + 4-Phospho-L-aspartate + NADPH → L-Aspartate 4-semialdehyde + NADP+ + Phosphate in the cytosol. MNXR96039_c, encoded by Soil768D1|Soil768D1.peg.2441 or Soil768D1|Soil768D1.peg.2281 or Soil768D1|Soil768D1.peg.5038 or Soil768D1|Soil768D1.peg.1579.
- L-Homoserine + NADP+ ⇌ H+ + L-Aspartate 4-semialdehyde + NADPH in the cytosol. MNXR100734_c, encoded by Soil768D1|Soil768D1.peg.3637.
- L-Homoserine + NAD+ ⇌ H+ + NADH + L-Aspartate 4-semialdehyde in the cytosol. MNXR100735_c, no gene assigned.
- H+ + L-Aspartate 4-semialdehyde + NAD(P)H → L-Homoserine + NAD(P)+ in the cytosol. MNXR115966_c, encoded by Soil768D1|Soil768D1.peg.3753 or Soil768D1|Soil768D1.peg.1365 or Soil768D1|Soil768D1.peg.4003 or Soil768D1|Soil768D1.peg.3034 or Soil768D1|Soil768D1.peg.3754 or Soil768D1|Soil768D1.peg.2476.
- ATP + L-Homoserine → H+ + O-Phospho-L-homoserine + ADP in the cytosol. MNXR100737_c, encoded by Soil768D1|Soil768D1.peg.2078 or Soil768D1|Soil768D1.peg.2079 or (Soil768D1|Soil768D1.peg.3885 and Soil768D1|Soil768D1.peg.3886 and Soil768D1|Soil768D1.peg.3887).
- O-Phospho-L-homoserine + H2O → L-Threonine + Phosphate in the cytosol. MNXR104846_c, encoded by Soil768D1|Soil768D1.peg.1549 or Soil768D1|Soil768D1.peg.3296 or Soil768D1|Soil768D1.peg.711 or (Soil768D1|Soil768D1.peg.1549 and Soil768D1|Soil768D1.peg.1616) or (Soil768D1|Soil768D1.peg.1549 and Soil768D1|Soil768D1.peg.711) or (Soil768D1|Soil768D1.peg.1963 and Soil768D1|Soil768D1.peg.711).
- L-Threonine → Glycine + Acetaldehyde in the cytosol. MNXR104833_c, encoded by Soil768D1|Soil768D1.peg.4311.
- L-Threonine + NAD+ → H+ + NADH + L-2-Amino-3-oxobutanoate in the cytosol. MNXR103402_c, encoded by Soil768D1|Soil768D1.peg.3638.
- L-Threonine → Ammonium + 2-Oxobutanoate in the cytosol. MNXR104714_c, encoded by Soil768D1|Soil768D1.peg.2030.
- Tabtoxin + H2O ⇌ L-Threonine + Tabtoxinine-beta-lactam in the cytosol. MNXR114203_c, encoded by Soil768D1|Soil768D1.peg.947.
- L-Threonine + Tabtoxinine-beta-lactam + ATP ⇌ Tabtoxin + ADP + Phosphate in the cytosol. MNXR114204_c, encoded by Soil768D1|Soil768D1.peg.4070.
- H+ + O2 + NADPH + L-Arginine → H2O + NADP+ + N omega Hydroxyarginine in the cytosol. MNXR138975_c, encoded by Soil768D1|Soil768D1.peg.4313.
- 2 H+ + Glutaryl-CoA + ETF-Oxidized → CO2 + Crotonoyl-CoA + ETF-Reduced in the cytosol. MNXR115932_c, encoded by Soil768D1|Soil768D1.peg.4321.
- NAD+ + (1R,2S)-homoisocitrate → H+ + NADH + oxalo-glutarate in the cytosol. MNXR138517_c, encoded by Soil768D1|Soil768D1.peg.3035.
- oxalo-glutarate → CO2 + 2-oxoadipate in the cytosol. MNXR102234_c, encoded by Soil768D1|Soil768D1.peg.4928 or Soil768D1|Soil768D1.peg.4711.
- H+ + Isovaleryl-CoA + ETF-Oxidized → Dimethylacryloyl CoA + ETF-Reduced in the cytosol. MNXR123141_c, encoded by Soil768D1|Soil768D1.peg.2151 or Soil768D1|Soil768D1.peg.4770.
- FADH2 + Dimethylacryloyl CoA → H+ + FAD + Isovaleryl-CoA in the cytosol. MNXR95318_c, encoded by Soil768D1|Soil768D1.peg.3620 and Soil768D1|Soil768D1.peg.3620.
- Methanol + Hydrogen peroxide → 2 H2O + Formaldehyde in the cytosol. MNXR103159_c, encoded by Soil768D1|Soil768D1.peg.792.
- H2O + 10-Formyltetrahydrofolate → H+ + Formate + Tetrahydrofolate in the cytosol. MNXR139017_c, encoded by Soil768D1|Soil768D1.peg.786.
- 2 H+ + 5,10-Methylenetetrahydrofolate + NADPH → 5-Methyltetrahydrofolate + NADP+ in the cytosol. MNXR101752_c, encoded by Soil768D1|Soil768D1.peg.4276.
- 2 D-Alanine + ATP → H+ + D-Alanyl-D-alanine + ADP + Phosphate in the cytosol. MNXR95678_c, encoded by Soil768D1|Soil768D1.peg.3795.
- UDP-N-acetyl-D-glucosamine ⇌ UDP N acetyl D mannosamine in the cytosol. MNXR105024_c, encoded by Soil768D1|Soil768D1.peg.3522 or Soil768D1|Soil768D1.peg.2228 or (Soil768D1|Soil768D1.peg.928 and Soil768D1|Soil768D1.peg.2229) or Soil768D1|Soil768D1.peg.3523 or Soil768D1|Soil768D1.peg.929.
- H2O + 2 NAD+ + UDP N acetyl D mannosamine ⇌ 3 H+ + 2 NADH + UDP N acetyl D mannosaminouronate in the cytosol. MNXR138895_c, encoded by Soil768D1|Soil768D1.peg.4532 or Soil768D1|Soil768D1.peg.5059 or Soil768D1|Soil768D1.peg.69.
- 2 UDP-N-acetyl-D-glucosamine ⇌ UDP-N-acetyl-alpha-D-mannosamine in the cytosol. MNXR141025_c, encoded by Soil768D1|Soil768D1.peg.4041.
- H2O + UDP-N-acetyl-alpha-D-mannosamine + 2 NAD+ → 3 H+ + 2 NADH + UDP N acetyl D mannosaminouronate in the cytosol. MNXR141026_c, encoded by Soil768D1|Soil768D1.peg.643 or Soil768D1|Soil768D1.peg.3717.
- H2O + L-Glutamine → Ammonium + L-Glutamate in the cytosol. MNXR100030_c, encoded by Soil768D1|Soil768D1.peg.5337.
- UDP-N-acetylmuramoyl-L-alanyl-D-glutamyl-meso-2,6-diaminopimeloyl-D-alanyl-D-alanine + H2O → D-Alanine + UDP-N-acetylmuramoyl-L-alanyl-gamma-D-glutamyl-meso-2,6-diaminopimeloyl-D-alanine in the cytosol. MNXR112343_c, encoded by Soil768D1|Soil768D1.peg.5664.
- H2O + UDP-N-acetylmuramoyl-L-alanyl-gamma-D-glutamyl-meso-2,6-diaminopimeloyl-D-alanine → UDP-N-acetylmuramoyl-L-alanyl-D-gamma-glutamyl-meso-2,6-diaminopimelate + D-Alanine in the cytosol. MNXR123132_c, encoded by Soil768D1|Soil768D1.peg.4692.
- 2 H2O + ATP + 5-Oxoproline → H+ + ADP + L-Glutamate + Phosphate in the cytosol. MNXR138674_c, encoded by Soil768D1|Soil768D1.peg.2251.
- Prephenate + NAD+ → NADH + CO2 + 3-(4-Hydroxyphenyl)pyruvate in the cytosol. MNXR103121_c, encoded by Soil768D1|Soil768D1.peg.4220 or Soil768D1|Soil768D1.peg.653.
- H+ + Prephenate → CO2 + H2O + Phenylpyruvate in the cytosol. MNXR138717_c, encoded by Soil768D1|Soil768D1.peg.3796 or Soil768D1|Soil768D1.peg.3797 or (Soil768D1|Soil768D1.peg.3796 and Soil768D1|Soil768D1.peg.3797).
- NADP+ + Prephenate → CO2 + 3-(4-Hydroxyphenyl)pyruvate + NADPH in the cytosol. MNXR103122_c, encoded by Soil768D1|Soil768D1.peg.575 or Soil768D1|Soil768D1.peg.574.
- NADP+ + L-Malate → CO2 + Pyruvate + NADPH in the cytosol. MNXR101443_c, encoded by Soil768D1|Soil768D1.peg.2179.
- Menaquinone 8 + L-Malate → Menaquinol 8 + Oxaloacetate in the cytosol. MNXR101441_c, encoded by Soil768D1|Soil768D1.peg.4892.
- H2O + 2-Acyl-sn-glycero-3-phosphoethanolamine (n-C18:0) ⇌ H+ + Octadecanoate (n-C18:0) + Glycerophosphoethanolamine in the cytosol. MNXR142329_c, encoded by Soil768D1|Soil768D1.peg.605 or Soil768D1|Soil768D1.peg.2965 or Soil768D1|Soil768D1.peg.1731 or Soil768D1|Soil768D1.peg.3096 or Soil768D1|Soil768D1.peg.3167 or Soil768D1|Soil768D1.peg.4139 or Soil768D1|Soil768D1.peg.2962 or Soil768D1|Soil768D1.peg.3406 or Soil768D1|Soil768D1.peg.1733 or Soil768D1|Soil768D1.peg.4137 or Soil768D1|Soil768D1.peg.3095 or Soil768D1|Soil768D1.peg.606 or Soil768D1|Soil768D1.peg.2964 or Soil768D1|Soil768D1.peg.1732 or Soil768D1|Soil768D1.peg.4140 or Soil768D1|Soil768D1.peg.3407 or Soil768D1|Soil768D1.peg.3092 or Soil768D1|Soil768D1.peg.604 or Soil768D1|Soil768D1.peg.668 or Soil768D1|Soil768D1.peg.2961 or Soil768D1|Soil768D1.peg.2958 or Soil768D1|Soil768D1.peg.3163 or Soil768D1|Soil768D1.peg.4136 or Soil768D1|Soil768D1.peg.1735.
- H2O + Glycerophosphoethanolamine → H+ + Ethanolamine + Glycerol 3-phosphate in the cytosol. MNXR141883_c, encoded by Soil768D1|Soil768D1.peg.3523 or Soil768D1|Soil768D1.peg.929 or (Soil768D1|Soil768D1.peg.2229 and Soil768D1|Soil768D1.peg.3522) or Soil768D1|Soil768D1.peg.2228 or Soil768D1|Soil768D1.peg.928.
- Ethanolamine → Ammonium + Acetaldehyde in the cytosol. MNXR97968_c, encoded by Soil768D1|Soil768D1.peg.4862.
- 3 H+ + Malonyl-[acyl-carrier protein] + Palmitoyl-ACP (n-C16:0ACP) + 2 NADPH → CO2 + H2O + Octadecanoyl-ACP (n-C18:0ACP) + 2 NADP+ + Acyl carrier protein in the cytosol. MNXR99404_c, encoded by (Soil768D1|Soil768D1.peg.2164 and Soil768D1|Soil768D1.peg.5299) or (Soil768D1|Soil768D1.peg.2164 and Soil768D1|Soil768D1.peg.68).
- 2 H+ + Malonyl-[acyl-carrier protein] + Palmitoyl-ACP (n-C16:0ACP) + NADPH → CO2 + H2O + NADP+ + Cis-octadec-11-enoyl-[acyl-carrier protein] (n-C18:1) + Acyl carrier protein in the cytosol. MNXR99419_c, no gene assigned.
- 2 H+ + Malonyl-[acyl-carrier protein] + Palmitoyl-ACP (n-C16:0ACP) + NADPH → CO2 + NADP+ + (R)-3-Hydroxyoctadecanoyl-[acyl-carrier protein] + Acyl carrier protein in the cytosol. MNXR100927_c, no gene assigned.
- (R)-3-Hydroxyoctadecanoyl-[acyl-carrier protein] → H2O + Trans-octadec-2-enoyl-[acyl-carrier protein] in the cytosol. MNXR94883_c, no gene assigned.
- H+ + NADH + Trans-octadec-2-enoyl-[acyl-carrier protein] → Octadecanoyl-ACP (n-C18:0ACP) + NAD+ in the cytosol. MNXR97859_c, encoded by Soil768D1|Soil768D1.peg.117.
- H+ + 3-oxo-stearoyl-ACPs + NADPH ⇌ NADP+ + (R)-3-Hydroxyoctadecanoyl-[acyl-carrier protein] in the cytosol. MNXR111352_c, encoded by Soil768D1|Soil768D1.peg.3753 or Soil768D1|Soil768D1.peg.3754.
- 2 H+ + Malonyl-[acyl-carrier protein] + NADPH + Myristoyl-ACP (n-C14:0ACP) → CO2 + H2O + NADP+ + Cis-hexadec-9-enoyl-[acyl-carrier protein] (n-C16:1) + Acyl carrier protein in the cytosol. MNXR99418_c, encoded by (Soil768D1|Soil768D1.peg.2164 and Soil768D1|Soil768D1.peg.5299) or (Soil768D1|Soil768D1.peg.2164 and Soil768D1|Soil768D1.peg.68).
- H2O + Cis-hexadec-9-enoyl-[acyl-carrier protein] (n-C16:1) → H+ + Acyl carrier protein + Hexadecenoate (n-C16:1) in the cytosol. MNXR99103_c, encoded by Soil768D1|Soil768D1.peg.4142.
- 2 H+ + Malonyl-[acyl-carrier protein] + NADPH + Myristoyl-ACP (n-C14:0ACP) → CO2 + R-3-hydroxypalmitoyl-[acyl-carrier protein] + NADP+ + Acyl carrier protein in the cytosol. MNXR100926_c, no gene assigned.
- R-3-hydroxypalmitoyl-[acyl-carrier protein] → H2O + Trans-Hexadec-2-enoyl-[acyl-carrier protein] in the cytosol. MNXR94881_c, no gene assigned.
- H+ + NADH + Trans-Hexadec-2-enoyl-[acyl-carrier protein] → Palmitoyl-ACP (n-C16:0ACP) + NAD+ in the cytosol. MNXR97855_c, encoded by Soil768D1|Soil768D1.peg.117.
- H+ + Trans-Hexadec-2-enoyl-[acyl-carrier protein] + NADPH → NADP+ + hexadecanoyl acp in the cytosol. MNXR109259_c, encoded by Soil768D1|Soil768D1.peg.180.
- 2 Malonyl-[acyl-carrier protein] + 2 hexadecanoyl acp → 3-oxo-stearoyl-ACPs + CO2 + Acyl carrier protein in the cytosol. MNXR111351_c, encoded by Soil768D1|Soil768D1.peg.3649 or Soil768D1|Soil768D1.peg.5454.
- H+ + NADH + Trans-Hexadec-2-enoyl-[acyl-carrier protein] → NAD+ + hexadecanoyl acp in the cytosol. MNXR109258_c, encoded by Soil768D1|Soil768D1.peg.3742 or Soil768D1|Soil768D1.peg.3306.
- R-3-hydroxypalmitoyl-[acyl-carrier protein] + NADP+ ⇌ 3 oxohexadecanoyl acp + NADPH in the cytosol. MNXR94946_c, encoded by (Soil768D1|Soil768D1.peg.2413 and Soil768D1|Soil768D1.peg.2412) or Soil768D1|Soil768D1.peg.5643 or Soil768D1|Soil768D1.peg.2601.
- H+ + 2 3 oxohexadecanoyl acp + NADPH → R-3-Hydroxypalmitoyl-ACPs + NADP+ in the cytosol. MNXR122852_c, encoded by Soil768D1|Soil768D1.peg.2440.
- R-3-Hydroxypalmitoyl-ACPs → H2O + 2 Trans-Hexadec-2-enoyl-[acyl-carrier protein] in the cytosol. MNXR115600_c, encoded by Soil768D1|Soil768D1.peg.453.
- 2 H+ + Trans-Tetradec-2-enoyl-[acyl-carrier protein] + NADPH → NADP+ + Myristoyl ACP in the cytosol. MNXR109256_c, encoded by Soil768D1|Soil768D1.peg.733.
- Malonyl-[acyl-carrier protein] + Myristoyl ACP → CO2 + 3 oxohexadecanoyl acp + Acyl carrier protein in the cytosol. MNXR109257_c, encoded by Soil768D1|Soil768D1.peg.2251.
- 17 H+ + Acetoacetyl-ACP + 5 Malonyl-[acyl-carrier protein] + 12 NADPH → 5 CO2 + 6 H2O + 12 NADP+ + Myristoyl-ACP (n-C14:0ACP) + 5 Acyl carrier protein in the cytosol. MNXR96380_c, encoded by Soil768D1|Soil768D1.peg.5719.
- 16 H+ + Acetoacetyl-ACP + 5 Malonyl-[acyl-carrier protein] + 11 NADPH → 5 CO2 + Cis-tetradec-7-enoyl-[acyl-carrier protein] (n-C14:1) + 6 H2O + 11 NADP+ + 5 Acyl carrier protein in the cytosol. MNXR96381_c, encoded by Soil768D1|Soil768D1.peg.5719.
- 20 H+ + Acetoacetyl-ACP + 6 Malonyl-[acyl-carrier protein] + 14 NADPH → 6 CO2 + 7 H2O + Palmitoyl-ACP (n-C16:0ACP) + 14 NADP+ + 6 Acyl carrier protein in the cytosol. MNXR96386_c, encoded by Soil768D1|Soil768D1.peg.5719.
- 19 H+ + Acetoacetyl-ACP + 6 Malonyl-[acyl-carrier protein] + 13 NADPH → 6 CO2 + 7 H2O + 13 NADP+ + Cis-hexadec-9-enoyl-[acyl-carrier protein] (n-C16:1) + 6 Acyl carrier protein in the cytosol. MNXR96391_c, encoded by Soil768D1|Soil768D1.peg.211.
- 22 H+ + Acetoacetyl-ACP + 7 Malonyl-[acyl-carrier protein] + 15 NADPH → 7 CO2 + 8 H2O + 15 NADP+ + Cis-octadec-11-enoyl-[acyl-carrier protein] (n-C18:1) + 7 Acyl carrier protein in the cytosol. MNXR96398_c, no gene assigned.
- NADP+ + R 3 Hydroxybutanoyl acyl carrier protein ⇌ Acetoacetyl-ACP + NADPH in the cytosol. MNXR94951_c, encoded by Soil768D1|Soil768D1.peg.566.
- Malonyl-[acyl-carrier protein] + Butyryl ACP → CO2 + 3-Oxohexanoyl-[acyl-carrier protein] + Acyl carrier protein in the cytosol. MNXR109245_c, encoded by Soil768D1|Soil768D1.peg.4542 or Soil768D1|Soil768D1.peg.2318.
- H+ + 2 3-Oxohexanoyl-[acyl-carrier protein] + NADPH → NADP+ + R-3-hydroxyhexanoyl-ACPs in the cytosol. MNXR122847_c, encoded by Soil768D1|Soil768D1.peg.3295.
- R-3-hydroxyhexanoyl-ACPs → H2O + 2 Trans-Hex-2-enoyl-[acyl-carrier protein] in the cytosol. MNXR122848_c, encoded by Soil768D1|Soil768D1.peg.2405.
- H+ + Trans-Hex-2-enoyl-[acyl-carrier protein] + NADPH → Hexanoyl ACP + NADP+ in the cytosol. MNXR109247_c, encoded by Soil768D1|Soil768D1.peg.2787 or Soil768D1|Soil768D1.peg.2037 or Soil768D1|Soil768D1.peg.5719 or Soil768D1|Soil768D1.peg.2819 or Soil768D1|Soil768D1.peg.3090 or Soil768D1|Soil768D1.peg.4190 or Soil768D1|Soil768D1.peg.2015 or Soil768D1|Soil768D1.peg.236 or Soil768D1|Soil768D1.peg.3684 or Soil768D1|Soil768D1.peg.3304 or Soil768D1|Soil768D1.peg.5509 or Soil768D1|Soil768D1.peg.2008 or Soil768D1|Soil768D1.peg.373 or Soil768D1|Soil768D1.peg.1803 or Soil768D1|Soil768D1.peg.5618 or Soil768D1|Soil768D1.peg.2613 or Soil768D1|Soil768D1.peg.2789 or Soil768D1|Soil768D1.peg.2614 or Soil768D1|Soil768D1.peg.5299 or Soil768D1|Soil768D1.peg.3801 or Soil768D1|Soil768D1.peg.68 or Soil768D1|Soil768D1.peg.3456 or Soil768D1|Soil768D1.peg.4454 or Soil768D1|Soil768D1.peg.2796 or Soil768D1|Soil768D1.peg.2898.
- H+ + Malonyl-[acyl-carrier protein] + Hexanoyl ACP → CO2 + 3-Oxooctanoyl-[acyl-carrier protein] + Acyl carrier protein in the cytosol. MNXR109248_c, encoded by Soil768D1|Soil768D1.peg.1516.
- H+ + NADH + Trans-Hex-2-enoyl-[acyl-carrier protein] → Hexanoyl ACP + NAD+ in the cytosol. MNXR109246_c, encoded by Soil768D1|Soil768D1.peg.2129 or Soil768D1|Soil768D1.peg.3219.
- Decanoyl ACP + Malonyl-[acyl-carrier protein] → CO2 + 3-Oxododecanoyl-[acyl-carrier protein] + Acyl carrier protein in the cytosol. MNXR109254_c, encoded by Soil768D1|Soil768D1.peg.3765.
- H+ + 2 3-Oxododecanoyl-[acyl-carrier protein] + NADPH → NADP+ + R-3-hydroxydodecanoyl-ACPs in the cytosol. MNXR122850_c, encoded by Soil768D1|Soil768D1.peg.26.
- R-3-hydroxydodecanoyl-ACPs → H2O + 2 Trans-Dodec-2-enoyl-[acyl-carrier protein] in the cytosol. MNXR122851_c, encoded by Soil768D1|Soil768D1.peg.2187.
- 2 H+ + NADH + Trans-Dodec-2-enoyl-[acyl-carrier protein] → Dodecanoyl ACP + NAD+ in the cytosol. MNXR109080_c, encoded by Soil768D1|Soil768D1.peg.3316.
- 2 H+ + Trans-Dodec-2-enoyl-[acyl-carrier protein] + NADPH → NADP+ + Dodecanoyl ACP in the cytosol. MNXR109081_c, encoded by Soil768D1|Soil768D1.peg.1423 and Soil768D1|Soil768D1.peg.1425 and Soil768D1|Soil768D1.peg.1424.
- Malonyl-[acyl-carrier protein] + Octanoyl ACP → CO2 + 3-Oxodecanoyl-[acyl-carrier protein] + Acyl carrier protein in the cytosol. MNXR109251_c, encoded by (Soil768D1|Soil768D1.peg.2413 and Soil768D1|Soil768D1.peg.2412) or Soil768D1|Soil768D1.peg.5643 or Soil768D1|Soil768D1.peg.2601.
- Chorismate → Prephenate in the cytosol. MNXR96708_c, encoded by Soil768D1|Soil768D1.peg.2198.
- Chorismate ⇌ Isochorismate in the cytosol. MNXR100784_c, encoded by Soil768D1|Soil768D1.peg.2198.
- H2O + Isochorismate → 2 3 Dihydroxy 2 3 dihydrobenzoate + Pyruvate in the cytosol. MNXR100785_c, encoded by Soil768D1|Soil768D1.peg.4892.
- 2 3 Dihydroxy 2 3 dihydrobenzoate + NAD+ → H+ + NADH + 2,3-dihydroxybenzoate in the cytosol. MNXR97368_c, encoded by Soil768D1|Soil768D1.peg.2067.
- Isochorismate → Pyruvate + SALC in the cytosol. MNXR104269_c, encoded by Soil768D1|Soil768D1.peg.4273.
- 2 H+ + NADH + SALC + O2 → CO2 + Catechol + H2O + NAD+ in the cytosol. MNXR106704_c, encoded by Soil768D1|Soil768D1.peg.3797.
- H+ + NADH + SALC + O2 → H2O + NAD+ + gentisate in the cytosol. MNXR111302_c, encoded by Soil768D1|Soil768D1.peg.4921.
- H+ + SALC + O2 + NADPH ⇌ H2O + NADP+ + gentisate in the cytosol. MNXR111303_c, encoded by Soil768D1|Soil768D1.peg.2413.
- Shikimate + NAD+ ⇌ H+ + NADH + 3-Dehydroshikimate in the cytosol. MNXR110586_c, encoded by Soil768D1|Soil768D1.peg.3714.
- FADH2 + Menaquinone 8 → Menaquinol 8 + FAD in the cytosol. MNXR99213_c, encoded by Soil768D1|Soil768D1.peg.3038.
- H+ + NADH + Menaquinone 8 → Menaquinol 8 + NAD+ in the cytosol. MNXR101863_c, encoded by Soil768D1|Soil768D1.peg.630.
- H+ + Menaquinone 8 + NADPH → Menaquinol 8 + NADP+ in the cytosol. MNXR101892_c, encoded by Soil768D1|Soil768D1.peg.2889.
- (S)-Dihydroorotate + Menaquinone 8 → Menaquinol 8 + Orotate in the cytosol. MNXR97421_c, encoded by Soil768D1|Soil768D1.peg.688 or Soil768D1|Soil768D1.peg.4880 or Soil768D1|Soil768D1.peg.5404 or Soil768D1|Soil768D1.peg.2710 or Soil768D1|Soil768D1.peg.1793 or Soil768D1|Soil768D1.peg.3750.
- H+ + Oxalyl-CoA → CO2 + Formyl-CoA in the cytosol. MNXR102239_c, encoded by Soil768D1|Soil768D1.peg.2801 or Soil768D1|Soil768D1.peg.2346 or Soil768D1|Soil768D1.peg.5357 or Soil768D1|Soil768D1.peg.35 or Soil768D1|Soil768D1.peg.4753 or Soil768D1|Soil768D1.peg.5716 or Soil768D1|Soil768D1.peg.4759.
- CO2 + 5-amino-1-(5-phospho-D-ribosyl)imidazole + H2O + ATP → 2 H+ + 5-amino-1-(5-phospho-D-ribosyl)imidazole-4-carboxylate + ADP + Phosphate in the cytosol. MNXR95643_c, encoded by Soil768D1|Soil768D1.peg.1768.
- ADP + Reduced thioredoxin → Oxidized thioredoxin + H2O + DADP in the cytosol. MNXR104060_c, encoded by Soil768D1|Soil768D1.peg.1989 or Soil768D1|Soil768D1.peg.2095 or Soil768D1|Soil768D1.peg.2180 or Soil768D1|Soil768D1.peg.2181 or Soil768D1|Soil768D1.peg.4714 or Soil768D1|Soil768D1.peg.5021 or Soil768D1|Soil768D1.peg.5181.
- GDP + Reduced thioredoxin → Oxidized thioredoxin + H2O + DGDP in the cytosol. MNXR104062_c, encoded by Soil768D1|Soil768D1.peg.1989 or Soil768D1|Soil768D1.peg.2095 or Soil768D1|Soil768D1.peg.2180 or Soil768D1|Soil768D1.peg.2181 or Soil768D1|Soil768D1.peg.4714 or Soil768D1|Soil768D1.peg.5021 or Soil768D1|Soil768D1.peg.5181.
- UDP + Reduced thioredoxin → Oxidized thioredoxin + H2O + DUDP in the cytosol. MNXR104066_c, encoded by Soil768D1|Soil768D1.peg.1989 or Soil768D1|Soil768D1.peg.5021.
- ATP + Reduced thioredoxin → Oxidized thioredoxin + H2O + DATP in the cytosol. MNXR104070_c, encoded by Soil768D1|Soil768D1.peg.2179.
- GTP + Reduced thioredoxin → Oxidized thioredoxin + H2O + DGTP in the cytosol. MNXR104073_c, encoded by Soil768D1|Soil768D1.peg.2179.
- Hydrogen peroxide + Reduced thioredoxin → Oxidized thioredoxin + 2 H2O in the cytosol. MNXR104815_c, encoded by Soil768D1|Soil768D1.peg.3393 or Soil768D1|Soil768D1.peg.4465 or Soil768D1|Soil768D1.peg.764.
- Thiosulfate + O Acetyl L homoserine C6H11NO4 + Reduced thioredoxin → H+ + Sulfite + Homocysteine + Oxidized thioredoxin + Acetate in the cytosol. MNXR95622_c, encoded by Soil768D1|Soil768D1.peg.4892.
- Adenosine 5'-phosphosulfate + Reduced thioredoxin → H+ + Sulfite + AMP + Oxidized thioredoxin in the cytosol. MNXR95901_c, encoded by Soil768D1|Soil768D1.peg.4892.
- 3'-Phosphoadenylyl sulfate + Reduced thioredoxin → H+ + Sulfite + Oxidized thioredoxin + Adenosine 3',5'-bisphosphate in the cytosol. MNXR102376_c, encoded by Soil768D1|Soil768D1.peg.1724 or Soil768D1|Soil768D1.peg.5769 or Soil768D1|Soil768D1.peg.588.
- 2 H+ + anthraniloyl-CoA + O2 + 2 NAD(P)H → 2-amino-5-oxocyclohex-1-enecarboxyl-CoA + H2O + 2 NAD(P)+ in the cytosol. MNXR115703_c, encoded by Soil768D1|Soil768D1.peg.5556.
- 2 H+ + 2 NADH + anthraniloyl-CoA + O2 ⇌ 2-amino-5-oxocyclohex-1-enecarboxyl-CoA + H2O + 2 NAD+ in the cytosol. MNXR108578_c, encoded by Soil768D1|Soil768D1.peg.1150 or Soil768D1|Soil768D1.peg.380.
- 2 H+ + anthraniloyl-CoA + O2 + 2 NADPH ⇌ 2-amino-5-oxocyclohex-1-enecarboxyl-CoA + H2O + 2 NADP+ in the cytosol. MNXR108579_c, encoded by Soil768D1|Soil768D1.peg.102 or Soil768D1|Soil768D1.peg.2230 or Soil768D1|Soil768D1.peg.930 or Soil768D1|Soil768D1.peg.3524.
- testosterone + NAD+ ⇌ H+ + NADH + androst-4-ene-3,17-dione in the cytosol. MNXR107197_c, encoded by Soil768D1|Soil768D1.peg.672.
- H+ + androst-4-ene-3,17-dione + NADPH → testosterone + NADP+ in the cytosol. MNXR107199_c, encoded by Soil768D1|Soil768D1.peg.1924.
- H+ + NADPH + 5-Dehydro-D-gluconate → D-Gluconate + NADP+ in the cytosol. MNXR95065_c, encoded by Soil768D1|Soil768D1.peg.3818.
- H+ + NADH + 2-Demethylmenaquinone 8 → 2-Demethylmenaquinol 8 + NAD+ in the cytosol. MNXR101876_c, encoded by Soil768D1|Soil768D1.peg.4888.
- H2O + Farnesyl diphosphate + Heme ⇌ H+ + Diphosphate + hemeO in the cytosol. MNXR139535_c, encoded by (Soil768D1|Soil768D1.peg.2413 and Soil768D1|Soil768D1.peg.2601) or Soil768D1|Soil768D1.peg.2412 or Soil768D1|Soil768D1.peg.5643.
- H2O + Protoheme + Farnesyl diphosphate → Diphosphate + hemeO in the cytosol. MNXR115959_c, encoded by Soil768D1|Soil768D1.peg.35 or Soil768D1|Soil768D1.peg.2191 or Soil768D1|Soil768D1.peg.2346 or Soil768D1|Soil768D1.peg.2801 or Soil768D1|Soil768D1.peg.4339 or Soil768D1|Soil768D1.peg.4383 or Soil768D1|Soil768D1.peg.4753 or Soil768D1|Soil768D1.peg.4759 or Soil768D1|Soil768D1.peg.5357 or Soil768D1|Soil768D1.peg.5716.
- C'-(3-Indolyl)-glycerol 3-phosphate → Indole + Glyceraldehyde 3-phosphate in the cytosol. MNXR99889_c, encoded by Soil768D1|Soil768D1.peg.2212 or Soil768D1|Soil768D1.peg.2948 or Soil768D1|Soil768D1.peg.2963.
- 3 H2O + 3 NADP+ + 2 hydrogen selenide → 5 H+ + selenite + 3 NADPH in the cytosol. MNXR108282_c, encoded by Soil768D1|Soil768D1.peg.4171.
- H+ + H2O + 5-Methylcytosine → Ammonium + Thymine in the cytosol. MNXR101425_c, encoded by Soil768D1|Soil768D1.peg.827.
- 2 S-Adenosyl-L-methionine + cobalt-sirohydrochlorin → H+ + S-Adenosyl-L-homocysteine + cobalt-factor III in the cytosol. MNXR109852_c, encoded by Soil768D1|Soil768D1.peg.443.
- NAD+ + 3 Isopropylmalate ⇌ H+ + NADH + 3-Carboxy-4-methyl-2-oxopentanoate in the cytosol. MNXR142034_c, encoded by Soil768D1|Soil768D1.peg.3709.
- NAD+ + 3-Carboxy-2-hydroxy-4-methylpentanoate → NADH + CO2 + 4-Methyl-2-oxopentanoate in the cytosol. MNXR113436_c, encoded by Soil768D1|Soil768D1.peg.2947.
- (R)-2,3-Dihydroxy-3-methylbutanoate + NADP+ ⇌ H+ + 2 Oxo 3 hydroxyisovalerate + NADPH in the cytosol. MNXR100904_c, encoded by Soil768D1|Soil768D1.peg.1150 or Soil768D1|Soil768D1.peg.380.
- ALCTT ⇌ 2 Oxo 3 hydroxyisovalerate in the cytosol. MNXR107914_c, encoded by (Soil768D1|Soil768D1.peg.234 and Soil768D1|Soil768D1.peg.3279) or Soil768D1|Soil768D1.peg.5017.
- NADP+ + 2 3 Dihydroxy isovalerate ⇌ H+ + 2 Oxo 3 hydroxyisovalerate + NADPH in the cytosol. MNXR134439_c, encoded by Soil768D1|Soil768D1.peg.4892.
- (S)-2-Acetolactate ⇌ 2 Oxo 3 hydroxyisovalerate in the cytosol. MNXR100906_c, encoded by Soil768D1|Soil768D1.peg.3326.
- (-)-Ureidoglycolate → Urea + Glyoxylate in the cytosol. MNXR106681_c, encoded by Soil768D1|Soil768D1.peg.5360.
- 2 H+ + H2O + Allantoate → CO2 + 2 Ammonium + (S)-ureidoglycine in the cytosol. MNXR107497_c, encoded by Soil768D1|Soil768D1.peg.4321.
- S-Ribosyl-L-homocysteine → autoinducer 2 + L-Homocysteine in the cytosol. MNXR140151_c, encoded by Soil768D1|Soil768D1.peg.786.
- LL-2,6-Diaminoheptanedioate ⇌ Meso-2,6-Diaminoheptanedioate in the cytosol. MNXR97143_c, encoded by Soil768D1|Soil768D1.peg.2617.
- H+ + Meso-2,6-Diaminoheptanedioate → CO2 + L-Lysine in the cytosol. MNXR97141_c, encoded by Soil768D1|Soil768D1.peg.2519.
- H+ + L-Lysine → CO2 + 1,5-Diaminopentane in the cytosol. MNXR101256_c, encoded by Soil768D1|Soil768D1.peg.2694.
- O2 + L-Lysine → H+ + CO2 + H2O + 5-Aminopentanamide in the cytosol. MNXR101258_c, encoded by Soil768D1|Soil768D1.peg.2587.
- H2O + 5-Aminopentanamide → Ammonium + 5-Aminopentanoate in the cytosol. MNXR95868_c, encoded by Soil768D1|Soil768D1.peg.3279 or Soil768D1|Soil768D1.peg.5017.
- Trans-Dec-2-enoyl-[acyl-carrier protein] ⇌ Cis-dec-3-enoyl-[acyl-carrier protein] (n-C10:1) in the cytosol. MNXR104659_c, encoded by Soil768D1|Soil768D1.peg.3088.
- 2 H+ + NADH + Trans-Dec-2-enoyl-[acyl-carrier protein] → Decanoyl ACP + NAD+ in the cytosol. MNXR109252_c, encoded by Soil768D1|Soil768D1.peg.3564.
- 2 H+ + Trans-Dec-2-enoyl-[acyl-carrier protein] + NADPH → Decanoyl ACP + NADP+ in the cytosol. MNXR109253_c, encoded by Soil768D1|Soil768D1.peg.1251 or Soil768D1|Soil768D1.peg.3853 or Soil768D1|Soil768D1.peg.3623 or Soil768D1|Soil768D1.peg.5172 or Soil768D1|Soil768D1.peg.3029 or Soil768D1|Soil768D1.peg.4090 or Soil768D1|Soil768D1.peg.2227.
- 2 (R)-3-Hydroxydecanoyl-[acyl-carrier protein] → H2O + Trans-D2-decenoyl-ACPs in the cytosol. MNXR122928_c, encoded by Soil768D1|Soil768D1.peg.453.